Fatty acid metabolism - Candidatus Syntrophocurvum alkaliphilum
KEGG pathway salq01212
Organism: Candidatus Syntrophocurvum alkaliphilum (Prokaryotes > Bacteria > Clostridia > Syntrophocurvum)
Projected from a reference pathway through KEGG orthologs, so not all of it need apply to this organism.
Class: Pathway map

## Fatty acid biosynthesis, elongation (module M00083, complete in this genome)
1. Acetyl-[acyl-carrier protein] + Malonyl-[acyl-carrier protein] => Acetoacetyl-[acp]. Acetyl-[acyl-carrier protein] + Malonyl-[acyl-carrier protein] <=> Acetoacetyl-[acp] + CO2 + Acyl-carrier protein (R04355, EC 2.3.1.179). Catalysed by 3-oxoacyl-[acyl-carrier-protein] synthase II: SYNTR_0118.
2. Acetoacetyl-[acp] => (3R)-3-Hydroxybutanoyl-[acyl-carrier protein]. (3R)-3-Hydroxybutanoyl-[acyl-carrier protein] + NADP+ <=> Acetoacetyl-[acp] + NADPH + H+ (R04533, EC 1.1.1.100). Catalysed by 3-oxoacyl-[acyl-carrier protein] reductase: SYNTR_0120.
3. (3R)-3-Hydroxybutanoyl-[acyl-carrier protein] => But-2-enoyl-[acyl-carrier protein]. (3R)-3-Hydroxybutanoyl-[acyl-carrier protein] <=> But-2-enoyl-[acyl-carrier protein] + H2O (R04428, EC 4.2.1.59). Catalysed by 3-hydroxyacyl-[acyl-carrier-protein] dehydratase: SYNTR_0117.
4. But-2-enoyl-[acyl-carrier protein] => Butyryl-[acp]. Butyryl-[acp] + NAD+ <=> But-2-enoyl-[acyl-carrier protein] + NADH + H+ (R04429, EC 1.3.1.9). Catalysed by enoyl-[acyl-carrier protein] reductase II: SYNTR_0122.
5. Butyryl-[acp] + Malonyl-[acyl-carrier protein] => 3-Oxohexanoyl-[acp]. Butyryl-[acp] + Malonyl-[acyl-carrier protein] <=> 3-Oxohexanoyl-[acp] + CO2 + Acyl-carrier protein (R04952, EC 2.3.1.179). Catalysed by 3-oxoacyl-[acyl-carrier-protein] synthase II: SYNTR_0118.
6. 3-Oxohexanoyl-[acp] => (3R)-3-Hydroxyhexanoyl-[acyl-carrier protein]. (3R)-3-Hydroxyhexanoyl-[acyl-carrier protein] + NADP+ <=> 3-Oxohexanoyl-[acp] + NADPH + H+ (R04953, EC 1.1.1.100). Catalysed by 3-oxoacyl-[acyl-carrier protein] reductase: SYNTR_0120.
7. (3R)-3-Hydroxyhexanoyl-[acyl-carrier protein] => trans-Hex-2-enoyl-[acp]. (3R)-3-Hydroxyhexanoyl-[acyl-carrier protein] <=> trans-Hex-2-enoyl-[acp] + H2O (R04954, EC 4.2.1.59). Catalysed by 3-hydroxyacyl-[acyl-carrier-protein] dehydratase: SYNTR_0117.
8. trans-Hex-2-enoyl-[acp] => Hexanoyl-[acp]. Hexanoyl-[acp] + NAD+ <=> trans-Hex-2-enoyl-[acp] + NADH + H+ (R04955, EC 1.3.1.9). Catalysed by enoyl-[acyl-carrier protein] reductase II: SYNTR_0122.
9. Hexanoyl-[acp] + Malonyl-[acyl-carrier protein] => 3-Oxooctanoyl-[acp]. Hexanoyl-[acp] + Malonyl-[acyl-carrier protein] <=> 3-Oxooctanoyl-[acp] + CO2 + Acyl-carrier protein (R04957, EC 2.3.1.179). Catalysed by 3-oxoacyl-[acyl-carrier-protein] synthase II: SYNTR_0118.
10. 3-Oxooctanoyl-[acp] => (3R)-3-Hydroxyoctanoyl-[acyl-carrier protein]. (3R)-3-Hydroxyoctanoyl-[acyl-carrier protein] + NADP+ <=> 3-Oxooctanoyl-[acp] + NADPH + H+ (R04536, EC 1.1.1.100). Catalysed by 3-oxoacyl-[acyl-carrier protein] reductase: SYNTR_0120.
11. (3R)-3-Hydroxyoctanoyl-[acyl-carrier protein] => trans-Oct-2-enoyl-[acp]. (3R)-3-Hydroxyoctanoyl-[acyl-carrier protein] <=> trans-Oct-2-enoyl-[acp] + H2O (R04537, EC 4.2.1.59). Catalysed by 3-hydroxyacyl-[acyl-carrier-protein] dehydratase: SYNTR_0117.
12. trans-Oct-2-enoyl-[acp] => Octanoyl-[acp]. Octanoyl-[acp] + NAD+ <=> trans-Oct-2-enoyl-[acp] + NADH + H+ (R04958, EC 1.3.1.9). Catalysed by enoyl-[acyl-carrier protein] reductase II: SYNTR_0122.
13. Octanoyl-[acp] + Malonyl-[acyl-carrier protein] => 3-Oxodecanoyl-[acp]. Octanoyl-[acp] + Malonyl-[acyl-carrier protein] <=> 3-Oxodecanoyl-[acp] + CO2 + Acyl-carrier protein (R04960, EC 2.3.1.179). Catalysed by 3-oxoacyl-[acyl-carrier-protein] synthase II: SYNTR_0118.
14. 3-Oxodecanoyl-[acp] => (3R)-3-Hydroxydecanoyl-[acyl-carrier protein]. (3R)-3-Hydroxydecanoyl-[acyl-carrier protein] + NADP+ <=> 3-Oxodecanoyl-[acp] + NADPH (R04534, EC 1.1.1.100). Catalysed by 3-oxoacyl-[acyl-carrier protein] reductase: SYNTR_0120.
15. (3R)-3-Hydroxydecanoyl-[acyl-carrier protein] => trans-Dec-2-enoyl-[acp]. (3R)-3-Hydroxydecanoyl-[acyl-carrier protein] <=> trans-Dec-2-enoyl-[acp] + H2O (R04535, EC 4.2.1.59). Catalysed by 3-hydroxyacyl-[acyl-carrier-protein] dehydratase: SYNTR_0117.
16. trans-Dec-2-enoyl-[acp] => Decanoyl-[acp]. Decanoyl-[acp] + NAD+ <=> trans-Dec-2-enoyl-[acp] + NADH + H+ (R04961, EC 1.3.1.9). Catalysed by enoyl-[acyl-carrier protein] reductase II: SYNTR_0122.
17. Decanoyl-[acp] + Malonyl-[acyl-carrier protein] => 3-Oxododecanoyl-[acp]. Decanoyl-[acp] + Malonyl-[acyl-carrier protein] <=> 3-Oxododecanoyl-[acp] + CO2 + Acyl-carrier protein (R04963, EC 2.3.1.179). Catalysed by 3-oxoacyl-[acyl-carrier-protein] synthase II: SYNTR_0118.
18. 3-Oxododecanoyl-[acp] => (3R)-3-Hydroxydodecanoyl-[acyl-carrier protein]. (3R)-3-Hydroxydodecanoyl-[acyl-carrier protein] + NADP+ <=> 3-Oxododecanoyl-[acp] + NADPH + H+ (R04964, EC 1.1.1.100). Catalysed by 3-oxoacyl-[acyl-carrier protein] reductase: SYNTR_0120.
19. (3R)-3-Hydroxydodecanoyl-[acyl-carrier protein] => trans-Dodec-2-enoyl-[acp]. (3R)-3-Hydroxydodecanoyl-[acyl-carrier protein] <=> trans-Dodec-2-enoyl-[acp] + H2O (R04965, EC 4.2.1.59). Catalysed by 3-hydroxyacyl-[acyl-carrier-protein] dehydratase: SYNTR_0117.
20. trans-Dodec-2-enoyl-[acp] => Dodecanoyl-[acyl-carrier protein]. Dodecanoyl-[acyl-carrier protein] + NAD+ <=> trans-Dodec-2-enoyl-[acp] + NADH + H+ (R04724, EC 1.3.1.9). Catalysed by enoyl-[acyl-carrier protein] reductase II: SYNTR_0122.
21. Dodecanoyl-[acyl-carrier protein] + Malonyl-[acyl-carrier protein] => 3-Oxotetradecanoyl-[acp]. Dodecanoyl-[acyl-carrier protein] + Malonyl-[acyl-carrier protein] <=> 3-Oxotetradecanoyl-[acp] + CO2 + Acyl-carrier protein (R04726, EC 2.3.1.179). Catalysed by 3-oxoacyl-[acyl-carrier-protein] synthase II: SYNTR_0118.
22. 3-Oxotetradecanoyl-[acp] => (3R)-3-Hydroxytetradecanoyl-[acyl-carrier protein]. (3R)-3-Hydroxytetradecanoyl-[acyl-carrier protein] + NADP+ <=> 3-Oxotetradecanoyl-[acp] + NADPH + H+ (R04566, EC 1.1.1.100). Catalysed by 3-oxoacyl-[acyl-carrier protein] reductase: SYNTR_0120.
23. (3R)-3-Hydroxytetradecanoyl-[acyl-carrier protein] => trans-Tetradec-2-enoyl-[acp]. (3R)-3-Hydroxytetradecanoyl-[acyl-carrier protein] <=> trans-Tetradec-2-enoyl-[acp] + H2O (R04568, EC 4.2.1.59). Catalysed by 3-hydroxyacyl-[acyl-carrier-protein] dehydratase: SYNTR_0117.
24. trans-Tetradec-2-enoyl-[acp] => Tetradecanoyl-[acp]. Tetradecanoyl-[acp] + NAD+ <=> trans-Tetradec-2-enoyl-[acp] + NADH + H+ (R04966, EC 1.3.1.9). Catalysed by enoyl-[acyl-carrier protein] reductase II: SYNTR_0122.
25. Tetradecanoyl-[acp] + Malonyl-[acyl-carrier protein] => 3-Oxohexadecanoyl-[acp]. Tetradecanoyl-[acp] + Malonyl-[acyl-carrier protein] <=> 3-Oxohexadecanoyl-[acp] + CO2 + Acyl-carrier protein (R04968, EC 2.3.1.179). Catalysed by 3-oxoacyl-[acyl-carrier-protein] synthase II: SYNTR_0118.
26. 3-Oxohexadecanoyl-[acp] => (3R)-3-Hydroxypalmitoyl-[acyl-carrier protein]. (3R)-3-Hydroxypalmitoyl-[acyl-carrier protein] + NADP+ <=> 3-Oxohexadecanoyl-[acp] + NADPH + H+ (R04543, EC 1.1.1.100). Catalysed by 3-oxoacyl-[acyl-carrier protein] reductase: SYNTR_0120.
27. (3R)-3-Hydroxypalmitoyl-[acyl-carrier protein] => trans-Hexadec-2-enoyl-[acp]. (3R)-3-Hydroxypalmitoyl-[acyl-carrier protein] <=> trans-Hexadec-2-enoyl-[acp] + H2O (R04544, EC 4.2.1.59). Catalysed by 3-hydroxyacyl-[acyl-carrier-protein] dehydratase: SYNTR_0117.
28. trans-Hexadec-2-enoyl-[acp] => Hexadecanoyl-[acp]. Hexadecanoyl-[acp] + NAD+ <=> trans-Hexadec-2-enoyl-[acp] + NADH + H+ (R04969, EC 1.3.1.9). Catalysed by enoyl-[acyl-carrier protein] reductase II: SYNTR_0122.

## Fatty acid biosynthesis, initiation (module M00082, partly present)
1. Acetyl-CoA => Malonyl-CoA. ATP + Acetyl-CoA + HCO3- <=> ADP + Orthophosphate + Malonyl-CoA (R00742, EC 6.4.1.2). Catalysed by acetyl-CoA carboxylase, biotin carboxylase subunit: SYNTR_0366; acetyl-CoA carboxylase carboxyl transferase subunit alpha: SYNTR_0115; acetyl-CoA carboxylase carboxyl transferase subunit beta: SYNTR_0116.
2. Malonyl-CoA => Malonyl-[acyl-carrier protein]. Malonyl-CoA + Acyl-carrier protein <=> CoA + Malonyl-[acyl-carrier protein] (R01626, EC 2.3.1.39). Catalysed by [acyl-carrier-protein] S-malonyltransferase: SYNTR_0121.
3. From the substrate of step 1: Acetyl-CoA => Acetyl-[acyl-carrier protein]. Reaction R01624. No gene is listed for this step.
4. Acetyl-[acyl-carrier protein] + Malonyl-[acyl-carrier protein] => Acetoacetyl-[acp]. Reaction R04355 (SYNTR_0118), as in step 1 of module M00083.
Alternative to steps 3-4: Acetyl-CoA + Malonyl-[acyl-carrier protein] => Acetoacetyl-[acp]. Acetyl-CoA + Malonyl-[acyl-carrier protein] <=> Acetoacetyl-[acp] + CoA + CO2 (R10707, EC 2.3.1.180). Catalysed by 3-oxoacyl-[acyl-carrier-protein] synthase III: SYNTR_0123.

## Further reactions
Hexanoyl-CoA => trans-Hex-2-enoyl-CoA. Hexanoyl-CoA + FAD <=> trans-Hex-2-enoyl-CoA + FADH2 (R04751, EC 1.3.8.1). Catalysed by butyryl-CoA dehydrogenase: SYNTR_0061.
3-Oxohexanoyl-CoA <=> Butanoyl-CoA + Acetyl-CoA. Acetyl-CoA + Butanoyl-CoA <=> CoA + 3-Oxohexanoyl-CoA (R01177, EC 2.3.1.9). Catalysed by acetyl-CoA C-acetyltransferase: SYNTR_0060, SYNTR_0070, SYNTR_0470, SYNTR_1506.
Butanoyl-CoA <=> Crotonoyl-CoA. Butanoyl-CoA + FAD <=> FADH2 + Crotonoyl-CoA (R01175, EC 1.3.8.1). Catalysed by butyryl-CoA dehydrogenase: SYNTR_0061.
Acetoacetyl-CoA <=> Acetyl-CoA. 2 Acetyl-CoA <=> CoA + Acetoacetyl-CoA (R00238, EC 2.3.1.9). Catalysed by acetyl-CoA C-acetyltransferase: SYNTR_0060, SYNTR_0070, SYNTR_0470, SYNTR_1506.
Hexadecanoyl-[acp] => 3-Oxostearoyl-[acp]. Hexadecanoyl-[acp] + Malonyl-[acyl-carrier protein] <=> 3-Oxostearoyl-[acp] + Acyl-carrier protein + CO2 (R07762, EC 2.3.1.179). Catalysed by 3-oxoacyl-[acyl-carrier-protein] synthase II: SYNTR_0118.
3-Oxostearoyl-[acp] => (3R)-3-Hydroxyoctadecanoyl-[acyl-carrier protein]. 3-Oxostearoyl-[acp] + NADPH + H+ <=> (3R)-3-Hydroxyoctadecanoyl-[acyl-carrier protein] + NADP+ (R07763, EC 1.1.1.100). Catalysed by 3-oxoacyl-[acyl-carrier protein] reductase: SYNTR_0120.
(3R)-3-Hydroxyoctadecanoyl-[acyl-carrier protein] => (2E)-Octadecenoyl-[acp]. (3R)-3-Hydroxyoctadecanoyl-[acyl-carrier protein] <=> (2E)-Octadecenoyl-[acp] + H2O (R07764, EC 2.3.1.-, 4.2.1.-). Catalysed by 3-hydroxyacyl-[acyl-carrier-protein] dehydratase: SYNTR_0117.
(2E)-Octadecenoyl-[acp] => Octadecanoyl-[acyl-carrier protein]. (2E)-Octadecenoyl-[acp] + NADH + H+ <=> Octadecanoyl-[acyl-carrier protein] + NAD+ (R07765, EC 1.3.1.9). Catalysed by enoyl-[acyl-carrier protein] reductase II: SYNTR_0122.

## Modules complete in this genome
Fatty acid biosynthesis, elongation (M00083)
